Organism: Saccharomyces cerevisiae S288C
Source: YMDB

Reactions of these enzymes among the pathway's metabolites:
1. PA(14:0/18:1(9Z)) + Hydrogen Ion + Cytidine triphosphate => Pyrophosphate + CDP-DG(14:0/18:1(9Z)); enzyme: Phosphatidate cytidylyltransferase (CDS1), Phosphatidate cytidylyltransferase, mitochondrial (TAM41)
2. CDP-DG(14:0/18:1(9Z)) + Glycerol 3-phosphate => PGP(14:0/18:1(9Z)) + Hydrogen Ion + Cytidine monophosphate; enzyme: CDP-diacylglycerol--glycerol-3-phosphate 3-phosphatidyltransferase (PGS1)
3. PGP(14:0/18:1(9Z)) + Water => Phosphate + PG(14:0/18:1(9Z)); enzyme: Phosphatidylglycerophosphatase GEP4, mitochondrial (GEP4)
4. PG(14:0/18:1(9Z)) + CDP-DG(18:1(11Z)/18:1(11Z)) => Cytidine monophosphate + Hydrogen Ion + CL(14:0/18:1(9Z)/18:1(11Z)/18:1(11Z)); enzyme: Cardiolipin synthase (CRD1)
5. CL(14:0/18:1(9Z)/18:1(11Z)/18:1(11Z)) => 1-MLCL(0:0/16:0/16:0/16:0); enzyme: Cld1p (N1P9W4)
6. 2-MLCL(16:0/16:0/16:0/0:0) => CL(14:0/18:1(9Z)/18:1(11Z)/18:1(11Z)); enzyme: Taz1p (N1NWI7)

Proteins:
Probable 1-acyl-sn-glycerol-3-phosphate acyltransferase (SLC1, YDL052C, P33333); Glycerol-3-phosphate O-acyltransferase 1 (GPT1, YBL011W, P32784); Glycerol-3-phosphate O-acyltransferase 2 (GPT2, YKR067W, P36148); Lysophospholipid acyltransferase (ALE1, YOR175C, Q08548); CDP-diacylglycerol--glycerol-3-phosphate 3-phosphatidyltransferase (PGS1, YCL004W, P25578); Phosphatidate cytidylyltransferase (CDS1, YBR029C, P38221); Cardiolipin synthase (CRD1, YDL142C, Q07560); Lipase 5 (TGL5, YOR081C, Q12043); Lipase 4 (TGL4, YKR089C, P36165); Phosphatidylglycerophosphatase GEP4, mitochondrial (GEP4, YHR100C, P38812); Taz1p (N1NWI7); Cld1p (N1P9W4); Mitochondrial distribution and morphology protein 35 (MDM35, YKL053C-A, O60200); Mitochondrial distribution and morphology protein 10 (MDM10, YAL010C, P18409); Maintenance of mitochondrial morphology protein 1 (MMM1, YLL006W, P41800); Mitochondrial distribution and morphology protein 34 (MDM34, YGL219C, P53083); Phosphatidate cytidylyltransferase, mitochondrial (TAM41, YGR046W, P53230); Protein UPS1, mitochondrial (UPS1, YLR193C, Q05776); Lysophosphatidic acid:oleoyl-CoA acyltransferase 1 (LOA1, YPR139C, Q06508); Mitochondrial distribution and morphology protein 12 (MDM12, YOL009C, Q92328)

Metabolites:
Coenzyme A; Glycerol 3-phosphate; Pyrophosphate; LPA(16:0/0:0); Cytidine triphosphate; Palmityl-CoA; Dihydroxyacetone phosphate; Cytidine monophosphate; NADPH; NADP; hexadec-2-enoyl-CoA; palmitoyl-CoA; hydron; water; phosphate; PA(16:0/16:1(9Z)); CL(14:0/18:1(9Z)/18:1(11Z)/18:1(11Z)); 1-MLCL(0:0/16:0/16:0/16:0); 2-MLCL(16:0/16:0/16:0/0:0); CDP-DG(14:0/18:1(9Z)); CDP-DG(18:1(11Z)/18:1(11Z)); PA(14:0/18:1(9Z)); PGP(14:0/18:1(9Z)); PG(14:0/18:1(9Z)); Glycerone phosphate

Pathway: Cardiolipin Biosynthesis CL(14:0/18:1(9Z)/18:1(11Z)/18:1(11Z)) (PW009290)